A KEGG organism pathway
Organism: Neobacillus phoenicis (Prokaryotes > Bacteria > Bacilli > Neobacillus)
Projected from a reference pathway through KEGG orthologs, so not all of it need apply to this organism.
Only part of this genome's gene assignments is listed here.

Reactions:
- Acetyl-[acyl-carrier protein] + Malonyl-[acyl-carrier protein] => Acetoacetyl-[acp]. Acetyl-[acyl-carrier protein] + Malonyl-[acyl-carrier protein] <=> Acetoacetyl-[acp] + CO2 + Acyl-carrier protein (R04355, EC 2.3.1.179). Catalysed by 3-oxoacyl-[acyl-carrier-protein] synthase II: fabF (AA0X95_23070).
- Butyryl-[acp] + Malonyl-[acyl-carrier protein] => 3-Oxohexanoyl-[acp]. Butyryl-[acp] + Malonyl-[acyl-carrier protein] <=> 3-Oxohexanoyl-[acp] + CO2 + Acyl-carrier protein (R04952, EC 2.3.1.179). Catalysed by 3-oxoacyl-[acyl-carrier-protein] synthase II: fabF.
- Hexanoyl-[acp] + Malonyl-[acyl-carrier protein] => 3-Oxooctanoyl-[acp]. Hexanoyl-[acp] + Malonyl-[acyl-carrier protein] <=> 3-Oxooctanoyl-[acp] + CO2 + Acyl-carrier protein (R04957, EC 2.3.1.179). Catalysed by 3-oxoacyl-[acyl-carrier-protein] synthase II: fabF.
- Octanoyl-[acp] + Malonyl-[acyl-carrier protein] => 3-Oxodecanoyl-[acp]. Octanoyl-[acp] + Malonyl-[acyl-carrier protein] <=> 3-Oxodecanoyl-[acp] + CO2 + Acyl-carrier protein (R04960, EC 2.3.1.179). Catalysed by 3-oxoacyl-[acyl-carrier-protein] synthase II: fabF.
- Decanoyl-[acp] + Malonyl-[acyl-carrier protein] => 3-Oxododecanoyl-[acp]. Decanoyl-[acp] + Malonyl-[acyl-carrier protein] <=> 3-Oxododecanoyl-[acp] + CO2 + Acyl-carrier protein (R04963, EC 2.3.1.179). Catalysed by 3-oxoacyl-[acyl-carrier-protein] synthase II: fabF.
- Dodecanoyl-[acyl-carrier protein] + Malonyl-[acyl-carrier protein] => 3-Oxotetradecanoyl-[acp]. Dodecanoyl-[acyl-carrier protein] + Malonyl-[acyl-carrier protein] <=> 3-Oxotetradecanoyl-[acp] + CO2 + Acyl-carrier protein (R04726, EC 2.3.1.179). Catalysed by 3-oxoacyl-[acyl-carrier-protein] synthase II: fabF.
- Tetradecanoyl-[acp] + Malonyl-[acyl-carrier protein] => 3-Oxohexadecanoyl-[acp]. Tetradecanoyl-[acp] + Malonyl-[acyl-carrier protein] <=> 3-Oxohexadecanoyl-[acp] + CO2 + Acyl-carrier protein (R04968, EC 2.3.1.179). Catalysed by 3-oxoacyl-[acyl-carrier-protein] synthase II: fabF.
- Hexanoyl-CoA => trans-Hex-2-enoyl-CoA. Hexanoyl-CoA + FAD <=> trans-Hex-2-enoyl-CoA + FADH2 (R04751, EC 1.3.8.1). Catalysed by butyryl-CoA dehydrogenase: AA0X95_02975.
- Butanoyl-CoA <=> Crotonoyl-CoA. Butanoyl-CoA + FAD <=> FADH2 + Crotonoyl-CoA (R01175, EC 1.3.8.1). Catalysed by butyryl-CoA dehydrogenase: AA0X95_02975.
- Acetyl-CoA => Malonyl-CoA. ATP + Acetyl-CoA + HCO3- <=> ADP + Orthophosphate + Malonyl-CoA (R00742, EC 6.4.1.2). Catalysed by acetyl-CoA carboxylase, biotin carboxylase subunit: accC (AA0X95_11365).
- Hexadecanoyl-[acp] => 3-Oxostearoyl-[acp]. Hexadecanoyl-[acp] + Malonyl-[acyl-carrier protein] <=> 3-Oxostearoyl-[acp] + Acyl-carrier protein + CO2 (R07762, EC 2.3.1.179). Catalysed by 3-oxoacyl-[acyl-carrier-protein] synthase II: fabF.

This pathway is Fatty acid metabolism - Neobacillus phoenicis.
KEGG pathway npg01212
Class: Pathway map
